Reactions with no subsystem in Homo sapiens (part 73 of 108)
Subsystem of ecHuman-integrated (HanhanXioyoge/ECOMAP), a genome-scale metabolic model of Homo sapiens. It holds 26638 reactions and 2328 genes.

17070. MAR05259_EXP_14
   albumin + 608 ATP + 1216 H2O => 608 ADP + 63 alanine + 27 arginine + 17 asparagine + 36 aspartate + 35 cysteine + 62 glutamate + 20 glutamine + 13 glycine + 619 H+ + 16 histidine + 9 isoleucine + 64 leucine + 60 lysine + 7 methionine + 35 phenylalanine + 608 Pi + 24 proline + 28 serine + 29 threonine + 2 tryptophan + 19 tyrosine + 43 valine  (lysosome)
   Genes: CTSW

17071. MAR05259_EXP_15
   albumin + 608 ATP + 1216 H2O => 608 ADP + 63 alanine + 27 arginine + 17 asparagine + 36 aspartate + 35 cysteine + 62 glutamate + 20 glutamine + 13 glycine + 619 H+ + 16 histidine + 9 isoleucine + 64 leucine + 60 lysine + 7 methionine + 35 phenylalanine + 608 Pi + 24 proline + 28 serine + 29 threonine + 2 tryptophan + 19 tyrosine + 43 valine  (lysosome)
   Genes: CTSF

17072. MAR05259_EXP_16
   albumin + 608 ATP + 1216 H2O => 608 ADP + 63 alanine + 27 arginine + 17 asparagine + 36 aspartate + 35 cysteine + 62 glutamate + 20 glutamine + 13 glycine + 619 H+ + 16 histidine + 9 isoleucine + 64 leucine + 60 lysine + 7 methionine + 35 phenylalanine + 608 Pi + 24 proline + 28 serine + 29 threonine + 2 tryptophan + 19 tyrosine + 43 valine  (lysosome)
   Genes: CTSE

17073. MAR05259_EXP_17
   albumin + 608 ATP + 1216 H2O => 608 ADP + 63 alanine + 27 arginine + 17 asparagine + 36 aspartate + 35 cysteine + 62 glutamate + 20 glutamine + 13 glycine + 619 H+ + 16 histidine + 9 isoleucine + 64 leucine + 60 lysine + 7 methionine + 35 phenylalanine + 608 Pi + 24 proline + 28 serine + 29 threonine + 2 tryptophan + 19 tyrosine + 43 valine  (lysosome)
   Genes: CTSO

17074. MAR05259_EXP_2
   albumin + 608 ATP + 1216 H2O => 608 ADP + 63 alanine + 27 arginine + 17 asparagine + 36 aspartate + 35 cysteine + 62 glutamate + 20 glutamine + 13 glycine + 619 H+ + 16 histidine + 9 isoleucine + 64 leucine + 60 lysine + 7 methionine + 35 phenylalanine + 608 Pi + 24 proline + 28 serine + 29 threonine + 2 tryptophan + 19 tyrosine + 43 valine  (lysosome)
   Genes: CTSG

17075. MAR05259_EXP_3
   albumin + 608 ATP + 1216 H2O => 608 ADP + 63 alanine + 27 arginine + 17 asparagine + 36 aspartate + 35 cysteine + 62 glutamate + 20 glutamine + 13 glycine + 619 H+ + 16 histidine + 9 isoleucine + 64 leucine + 60 lysine + 7 methionine + 35 phenylalanine + 608 Pi + 24 proline + 28 serine + 29 threonine + 2 tryptophan + 19 tyrosine + 43 valine  (lysosome)
   Genes: LGMN

17076. MAR05259_EXP_4
   albumin + 608 ATP + 1216 H2O => 608 ADP + 63 alanine + 27 arginine + 17 asparagine + 36 aspartate + 35 cysteine + 62 glutamate + 20 glutamine + 13 glycine + 619 H+ + 16 histidine + 9 isoleucine + 64 leucine + 60 lysine + 7 methionine + 35 phenylalanine + 608 Pi + 24 proline + 28 serine + 29 threonine + 2 tryptophan + 19 tyrosine + 43 valine  (lysosome)
   Genes: CTSZ

17077. MAR05259_EXP_5
   albumin + 608 ATP + 1216 H2O => 608 ADP + 63 alanine + 27 arginine + 17 asparagine + 36 aspartate + 35 cysteine + 62 glutamate + 20 glutamine + 13 glycine + 619 H+ + 16 histidine + 9 isoleucine + 64 leucine + 60 lysine + 7 methionine + 35 phenylalanine + 608 Pi + 24 proline + 28 serine + 29 threonine + 2 tryptophan + 19 tyrosine + 43 valine  (lysosome)
   Genes: CTSH

17078. MAR05259_EXP_6
   albumin + 608 ATP + 1216 H2O => 608 ADP + 63 alanine + 27 arginine + 17 asparagine + 36 aspartate + 35 cysteine + 62 glutamate + 20 glutamine + 13 glycine + 619 H+ + 16 histidine + 9 isoleucine + 64 leucine + 60 lysine + 7 methionine + 35 phenylalanine + 608 Pi + 24 proline + 28 serine + 29 threonine + 2 tryptophan + 19 tyrosine + 43 valine  (lysosome)
   Genes: CTSC

17079. MAR05259_EXP_7
   albumin + 608 ATP + 1216 H2O => 608 ADP + 63 alanine + 27 arginine + 17 asparagine + 36 aspartate + 35 cysteine + 62 glutamate + 20 glutamine + 13 glycine + 619 H+ + 16 histidine + 9 isoleucine + 64 leucine + 60 lysine + 7 methionine + 35 phenylalanine + 608 Pi + 24 proline + 28 serine + 29 threonine + 2 tryptophan + 19 tyrosine + 43 valine  (lysosome)
   Genes: CTSD

17080. MAR05259_EXP_8
   albumin + 608 ATP + 1216 H2O => 608 ADP + 63 alanine + 27 arginine + 17 asparagine + 36 aspartate + 35 cysteine + 62 glutamate + 20 glutamine + 13 glycine + 619 H+ + 16 histidine + 9 isoleucine + 64 leucine + 60 lysine + 7 methionine + 35 phenylalanine + 608 Pi + 24 proline + 28 serine + 29 threonine + 2 tryptophan + 19 tyrosine + 43 valine  (lysosome)
   Genes: CTSL

17081. MAR05259_EXP_9
   albumin + 608 ATP + 1216 H2O => 608 ADP + 63 alanine + 27 arginine + 17 asparagine + 36 aspartate + 35 cysteine + 62 glutamate + 20 glutamine + 13 glycine + 619 H+ + 16 histidine + 9 isoleucine + 64 leucine + 60 lysine + 7 methionine + 35 phenylalanine + 608 Pi + 24 proline + 28 serine + 29 threonine + 2 tryptophan + 19 tyrosine + 43 valine  (lysosome)
   Genes: CTSV

17082. MAR05261_EXP_1
   antichymotrypsin + 422 ATP + 844 H2O => 422 ADP + 34 alanine + 16 arginine + 19 asparagine + 25 aspartate + 3 cysteine + 29 glutamate + 17 glutamine + 16 glycine + 434 H+ + 9 histidine + 20 isoleucine + 59 leucine + 26 lysine + 14 methionine + 25 phenylalanine + 422 Pi + 16 proline + 30 serine + 29 threonine + 3 tryptophan + 9 tyrosine + 24 valine  (lysosome)
   Genes: CTSA

17083. MAR05261_EXP_10
   antichymotrypsin + 422 ATP + 844 H2O => 422 ADP + 34 alanine + 16 arginine + 19 asparagine + 25 aspartate + 3 cysteine + 29 glutamate + 17 glutamine + 16 glycine + 434 H+ + 9 histidine + 20 isoleucine + 59 leucine + 26 lysine + 14 methionine + 25 phenylalanine + 422 Pi + 16 proline + 30 serine + 29 threonine + 3 tryptophan + 9 tyrosine + 24 valine  (lysosome)
   Genes: CTSK

17084. MAR05261_EXP_11
   antichymotrypsin + 422 ATP + 844 H2O => 422 ADP + 34 alanine + 16 arginine + 19 asparagine + 25 aspartate + 3 cysteine + 29 glutamate + 17 glutamine + 16 glycine + 434 H+ + 9 histidine + 20 isoleucine + 59 leucine + 26 lysine + 14 methionine + 25 phenylalanine + 422 Pi + 16 proline + 30 serine + 29 threonine + 3 tryptophan + 9 tyrosine + 24 valine  (lysosome)
   Genes: CTSS

17085. MAR05261_EXP_12
   antichymotrypsin + 422 ATP + 844 H2O => 422 ADP + 34 alanine + 16 arginine + 19 asparagine + 25 aspartate + 3 cysteine + 29 glutamate + 17 glutamine + 16 glycine + 434 H+ + 9 histidine + 20 isoleucine + 59 leucine + 26 lysine + 14 methionine + 25 phenylalanine + 422 Pi + 16 proline + 30 serine + 29 threonine + 3 tryptophan + 9 tyrosine + 24 valine  (lysosome)
   Genes: CTSB

17086. MAR05261_EXP_13
   antichymotrypsin + 422 ATP + 844 H2O => 422 ADP + 34 alanine + 16 arginine + 19 asparagine + 25 aspartate + 3 cysteine + 29 glutamate + 17 glutamine + 16 glycine + 434 H+ + 9 histidine + 20 isoleucine + 59 leucine + 26 lysine + 14 methionine + 25 phenylalanine + 422 Pi + 16 proline + 30 serine + 29 threonine + 3 tryptophan + 9 tyrosine + 24 valine  (lysosome)
   Genes: TPP1

17087. MAR05261_EXP_14
   antichymotrypsin + 422 ATP + 844 H2O => 422 ADP + 34 alanine + 16 arginine + 19 asparagine + 25 aspartate + 3 cysteine + 29 glutamate + 17 glutamine + 16 glycine + 434 H+ + 9 histidine + 20 isoleucine + 59 leucine + 26 lysine + 14 methionine + 25 phenylalanine + 422 Pi + 16 proline + 30 serine + 29 threonine + 3 tryptophan + 9 tyrosine + 24 valine  (lysosome)
   Genes: CTSW

17088. MAR05261_EXP_15
   antichymotrypsin + 422 ATP + 844 H2O => 422 ADP + 34 alanine + 16 arginine + 19 asparagine + 25 aspartate + 3 cysteine + 29 glutamate + 17 glutamine + 16 glycine + 434 H+ + 9 histidine + 20 isoleucine + 59 leucine + 26 lysine + 14 methionine + 25 phenylalanine + 422 Pi + 16 proline + 30 serine + 29 threonine + 3 tryptophan + 9 tyrosine + 24 valine  (lysosome)
   Genes: CTSF

17089. MAR05261_EXP_16
   antichymotrypsin + 422 ATP + 844 H2O => 422 ADP + 34 alanine + 16 arginine + 19 asparagine + 25 aspartate + 3 cysteine + 29 glutamate + 17 glutamine + 16 glycine + 434 H+ + 9 histidine + 20 isoleucine + 59 leucine + 26 lysine + 14 methionine + 25 phenylalanine + 422 Pi + 16 proline + 30 serine + 29 threonine + 3 tryptophan + 9 tyrosine + 24 valine  (lysosome)
   Genes: CTSE

17090. MAR05261_EXP_17
   antichymotrypsin + 422 ATP + 844 H2O => 422 ADP + 34 alanine + 16 arginine + 19 asparagine + 25 aspartate + 3 cysteine + 29 glutamate + 17 glutamine + 16 glycine + 434 H+ + 9 histidine + 20 isoleucine + 59 leucine + 26 lysine + 14 methionine + 25 phenylalanine + 422 Pi + 16 proline + 30 serine + 29 threonine + 3 tryptophan + 9 tyrosine + 24 valine  (lysosome)
   Genes: CTSO

17091. MAR05261_EXP_2
   antichymotrypsin + 422 ATP + 844 H2O => 422 ADP + 34 alanine + 16 arginine + 19 asparagine + 25 aspartate + 3 cysteine + 29 glutamate + 17 glutamine + 16 glycine + 434 H+ + 9 histidine + 20 isoleucine + 59 leucine + 26 lysine + 14 methionine + 25 phenylalanine + 422 Pi + 16 proline + 30 serine + 29 threonine + 3 tryptophan + 9 tyrosine + 24 valine  (lysosome)
   Genes: CTSG

17092. MAR05261_EXP_3
   antichymotrypsin + 422 ATP + 844 H2O => 422 ADP + 34 alanine + 16 arginine + 19 asparagine + 25 aspartate + 3 cysteine + 29 glutamate + 17 glutamine + 16 glycine + 434 H+ + 9 histidine + 20 isoleucine + 59 leucine + 26 lysine + 14 methionine + 25 phenylalanine + 422 Pi + 16 proline + 30 serine + 29 threonine + 3 tryptophan + 9 tyrosine + 24 valine  (lysosome)
   Genes: LGMN

17093. MAR05261_EXP_4
   antichymotrypsin + 422 ATP + 844 H2O => 422 ADP + 34 alanine + 16 arginine + 19 asparagine + 25 aspartate + 3 cysteine + 29 glutamate + 17 glutamine + 16 glycine + 434 H+ + 9 histidine + 20 isoleucine + 59 leucine + 26 lysine + 14 methionine + 25 phenylalanine + 422 Pi + 16 proline + 30 serine + 29 threonine + 3 tryptophan + 9 tyrosine + 24 valine  (lysosome)
   Genes: CTSZ

17094. MAR05261_EXP_5
   antichymotrypsin + 422 ATP + 844 H2O => 422 ADP + 34 alanine + 16 arginine + 19 asparagine + 25 aspartate + 3 cysteine + 29 glutamate + 17 glutamine + 16 glycine + 434 H+ + 9 histidine + 20 isoleucine + 59 leucine + 26 lysine + 14 methionine + 25 phenylalanine + 422 Pi + 16 proline + 30 serine + 29 threonine + 3 tryptophan + 9 tyrosine + 24 valine  (lysosome)
   Genes: CTSH

17095. MAR05261_EXP_6
   antichymotrypsin + 422 ATP + 844 H2O => 422 ADP + 34 alanine + 16 arginine + 19 asparagine + 25 aspartate + 3 cysteine + 29 glutamate + 17 glutamine + 16 glycine + 434 H+ + 9 histidine + 20 isoleucine + 59 leucine + 26 lysine + 14 methionine + 25 phenylalanine + 422 Pi + 16 proline + 30 serine + 29 threonine + 3 tryptophan + 9 tyrosine + 24 valine  (lysosome)
   Genes: CTSC

17096. MAR05261_EXP_7
   antichymotrypsin + 422 ATP + 844 H2O => 422 ADP + 34 alanine + 16 arginine + 19 asparagine + 25 aspartate + 3 cysteine + 29 glutamate + 17 glutamine + 16 glycine + 434 H+ + 9 histidine + 20 isoleucine + 59 leucine + 26 lysine + 14 methionine + 25 phenylalanine + 422 Pi + 16 proline + 30 serine + 29 threonine + 3 tryptophan + 9 tyrosine + 24 valine  (lysosome)
   Genes: CTSD

17097. MAR05261_EXP_8
   antichymotrypsin + 422 ATP + 844 H2O => 422 ADP + 34 alanine + 16 arginine + 19 asparagine + 25 aspartate + 3 cysteine + 29 glutamate + 17 glutamine + 16 glycine + 434 H+ + 9 histidine + 20 isoleucine + 59 leucine + 26 lysine + 14 methionine + 25 phenylalanine + 422 Pi + 16 proline + 30 serine + 29 threonine + 3 tryptophan + 9 tyrosine + 24 valine  (lysosome)
   Genes: CTSL

17098. MAR05261_EXP_9
   antichymotrypsin + 422 ATP + 844 H2O => 422 ADP + 34 alanine + 16 arginine + 19 asparagine + 25 aspartate + 3 cysteine + 29 glutamate + 17 glutamine + 16 glycine + 434 H+ + 9 histidine + 20 isoleucine + 59 leucine + 26 lysine + 14 methionine + 25 phenylalanine + 422 Pi + 16 proline + 30 serine + 29 threonine + 3 tryptophan + 9 tyrosine + 24 valine  (lysosome)
   Genes: CTSV

17099. MAR05263_EXP_1
   antitrypsin + 417 ATP + 834 H2O => 417 ADP + 26 alanine + 7 arginine + 19 asparagine + 24 aspartate + 3 cysteine + 32 glutamate + 18 glutamine + 24 glycine + 432 H+ + 13 histidine + 20 isoleucine + 51 leucine + 34 lysine + 10 methionine + 27 phenylalanine + 417 Pi + 19 proline + 25 serine + 30 threonine + 3 tryptophan + 6 tyrosine + 27 valine  (lysosome)
   Genes: CTSA

17100. MAR05263_EXP_10
   antitrypsin + 417 ATP + 834 H2O => 417 ADP + 26 alanine + 7 arginine + 19 asparagine + 24 aspartate + 3 cysteine + 32 glutamate + 18 glutamine + 24 glycine + 432 H+ + 13 histidine + 20 isoleucine + 51 leucine + 34 lysine + 10 methionine + 27 phenylalanine + 417 Pi + 19 proline + 25 serine + 30 threonine + 3 tryptophan + 6 tyrosine + 27 valine  (lysosome)
   Genes: CTSK

17101. MAR05263_EXP_11
   antitrypsin + 417 ATP + 834 H2O => 417 ADP + 26 alanine + 7 arginine + 19 asparagine + 24 aspartate + 3 cysteine + 32 glutamate + 18 glutamine + 24 glycine + 432 H+ + 13 histidine + 20 isoleucine + 51 leucine + 34 lysine + 10 methionine + 27 phenylalanine + 417 Pi + 19 proline + 25 serine + 30 threonine + 3 tryptophan + 6 tyrosine + 27 valine  (lysosome)
   Genes: CTSS

17102. MAR05263_EXP_12
   antitrypsin + 417 ATP + 834 H2O => 417 ADP + 26 alanine + 7 arginine + 19 asparagine + 24 aspartate + 3 cysteine + 32 glutamate + 18 glutamine + 24 glycine + 432 H+ + 13 histidine + 20 isoleucine + 51 leucine + 34 lysine + 10 methionine + 27 phenylalanine + 417 Pi + 19 proline + 25 serine + 30 threonine + 3 tryptophan + 6 tyrosine + 27 valine  (lysosome)
   Genes: CTSB

17103. MAR05263_EXP_13
   antitrypsin + 417 ATP + 834 H2O => 417 ADP + 26 alanine + 7 arginine + 19 asparagine + 24 aspartate + 3 cysteine + 32 glutamate + 18 glutamine + 24 glycine + 432 H+ + 13 histidine + 20 isoleucine + 51 leucine + 34 lysine + 10 methionine + 27 phenylalanine + 417 Pi + 19 proline + 25 serine + 30 threonine + 3 tryptophan + 6 tyrosine + 27 valine  (lysosome)
   Genes: TPP1

17104. MAR05263_EXP_14
   antitrypsin + 417 ATP + 834 H2O => 417 ADP + 26 alanine + 7 arginine + 19 asparagine + 24 aspartate + 3 cysteine + 32 glutamate + 18 glutamine + 24 glycine + 432 H+ + 13 histidine + 20 isoleucine + 51 leucine + 34 lysine + 10 methionine + 27 phenylalanine + 417 Pi + 19 proline + 25 serine + 30 threonine + 3 tryptophan + 6 tyrosine + 27 valine  (lysosome)
   Genes: CTSW

17105. MAR05263_EXP_15
   antitrypsin + 417 ATP + 834 H2O => 417 ADP + 26 alanine + 7 arginine + 19 asparagine + 24 aspartate + 3 cysteine + 32 glutamate + 18 glutamine + 24 glycine + 432 H+ + 13 histidine + 20 isoleucine + 51 leucine + 34 lysine + 10 methionine + 27 phenylalanine + 417 Pi + 19 proline + 25 serine + 30 threonine + 3 tryptophan + 6 tyrosine + 27 valine  (lysosome)
   Genes: CTSF

17106. MAR05263_EXP_16
   antitrypsin + 417 ATP + 834 H2O => 417 ADP + 26 alanine + 7 arginine + 19 asparagine + 24 aspartate + 3 cysteine + 32 glutamate + 18 glutamine + 24 glycine + 432 H+ + 13 histidine + 20 isoleucine + 51 leucine + 34 lysine + 10 methionine + 27 phenylalanine + 417 Pi + 19 proline + 25 serine + 30 threonine + 3 tryptophan + 6 tyrosine + 27 valine  (lysosome)
   Genes: CTSE

17107. MAR05263_EXP_17
   antitrypsin + 417 ATP + 834 H2O => 417 ADP + 26 alanine + 7 arginine + 19 asparagine + 24 aspartate + 3 cysteine + 32 glutamate + 18 glutamine + 24 glycine + 432 H+ + 13 histidine + 20 isoleucine + 51 leucine + 34 lysine + 10 methionine + 27 phenylalanine + 417 Pi + 19 proline + 25 serine + 30 threonine + 3 tryptophan + 6 tyrosine + 27 valine  (lysosome)
   Genes: CTSO

17108. MAR05263_EXP_2
   antitrypsin + 417 ATP + 834 H2O => 417 ADP + 26 alanine + 7 arginine + 19 asparagine + 24 aspartate + 3 cysteine + 32 glutamate + 18 glutamine + 24 glycine + 432 H+ + 13 histidine + 20 isoleucine + 51 leucine + 34 lysine + 10 methionine + 27 phenylalanine + 417 Pi + 19 proline + 25 serine + 30 threonine + 3 tryptophan + 6 tyrosine + 27 valine  (lysosome)
   Genes: CTSG

17109. MAR05263_EXP_3
   antitrypsin + 417 ATP + 834 H2O => 417 ADP + 26 alanine + 7 arginine + 19 asparagine + 24 aspartate + 3 cysteine + 32 glutamate + 18 glutamine + 24 glycine + 432 H+ + 13 histidine + 20 isoleucine + 51 leucine + 34 lysine + 10 methionine + 27 phenylalanine + 417 Pi + 19 proline + 25 serine + 30 threonine + 3 tryptophan + 6 tyrosine + 27 valine  (lysosome)
   Genes: LGMN

17110. MAR05263_EXP_4
   antitrypsin + 417 ATP + 834 H2O => 417 ADP + 26 alanine + 7 arginine + 19 asparagine + 24 aspartate + 3 cysteine + 32 glutamate + 18 glutamine + 24 glycine + 432 H+ + 13 histidine + 20 isoleucine + 51 leucine + 34 lysine + 10 methionine + 27 phenylalanine + 417 Pi + 19 proline + 25 serine + 30 threonine + 3 tryptophan + 6 tyrosine + 27 valine  (lysosome)
   Genes: CTSZ

17111. MAR05263_EXP_5
   antitrypsin + 417 ATP + 834 H2O => 417 ADP + 26 alanine + 7 arginine + 19 asparagine + 24 aspartate + 3 cysteine + 32 glutamate + 18 glutamine + 24 glycine + 432 H+ + 13 histidine + 20 isoleucine + 51 leucine + 34 lysine + 10 methionine + 27 phenylalanine + 417 Pi + 19 proline + 25 serine + 30 threonine + 3 tryptophan + 6 tyrosine + 27 valine  (lysosome)
   Genes: CTSH

17112. MAR05263_EXP_6
   antitrypsin + 417 ATP + 834 H2O => 417 ADP + 26 alanine + 7 arginine + 19 asparagine + 24 aspartate + 3 cysteine + 32 glutamate + 18 glutamine + 24 glycine + 432 H+ + 13 histidine + 20 isoleucine + 51 leucine + 34 lysine + 10 methionine + 27 phenylalanine + 417 Pi + 19 proline + 25 serine + 30 threonine + 3 tryptophan + 6 tyrosine + 27 valine  (lysosome)
   Genes: CTSC

17113. MAR05263_EXP_7
   antitrypsin + 417 ATP + 834 H2O => 417 ADP + 26 alanine + 7 arginine + 19 asparagine + 24 aspartate + 3 cysteine + 32 glutamate + 18 glutamine + 24 glycine + 432 H+ + 13 histidine + 20 isoleucine + 51 leucine + 34 lysine + 10 methionine + 27 phenylalanine + 417 Pi + 19 proline + 25 serine + 30 threonine + 3 tryptophan + 6 tyrosine + 27 valine  (lysosome)
   Genes: CTSD

17114. MAR05263_EXP_8
   antitrypsin + 417 ATP + 834 H2O => 417 ADP + 26 alanine + 7 arginine + 19 asparagine + 24 aspartate + 3 cysteine + 32 glutamate + 18 glutamine + 24 glycine + 432 H+ + 13 histidine + 20 isoleucine + 51 leucine + 34 lysine + 10 methionine + 27 phenylalanine + 417 Pi + 19 proline + 25 serine + 30 threonine + 3 tryptophan + 6 tyrosine + 27 valine  (lysosome)
   Genes: CTSL

17115. MAR05263_EXP_9
   antitrypsin + 417 ATP + 834 H2O => 417 ADP + 26 alanine + 7 arginine + 19 asparagine + 24 aspartate + 3 cysteine + 32 glutamate + 18 glutamine + 24 glycine + 432 H+ + 13 histidine + 20 isoleucine + 51 leucine + 34 lysine + 10 methionine + 27 phenylalanine + 417 Pi + 19 proline + 25 serine + 30 threonine + 3 tryptophan + 6 tyrosine + 27 valine  (lysosome)
   Genes: CTSV

17116. MAR05267
   86 ATP + 172 H2O + mitoApo-[ACP] => 86 ADP + 3 alanine + arginine + asparagine + 13 aspartate + cysteine + 9 glutamate + 3 glutamine + 3 glycine + 100 H+ + histidine + 8 isoleucine + 10 leucine + 7 lysine + 5 methionine + 3 phenylalanine + 86 Pi + 5 proline + 3 serine + threonine + 4 tyrosine + 6 valine  (mitochondria)

17117. L-arginine carboxy-lyase (agmatine-forming), EC 4.1.1.19
   arginine + H+ => agmatine + CO2  (mitochondria)
   Genes: AZIN2

17118. Agmatine amidinohydrolase, EC 3.5.3.11
   agmatine + H2O => putrescine + urea  (mitochondria)
   Genes: AGMAT

17119. L-Arginine amidinohydrolase, EC 3.5.3.1
   arginine + H2O => ornithine + urea  (mitochondria)
   Genes: ARG2

17120. L-glutamine amidohydrolase, EC 3.5.1.2, 3.5.1.38
   glutamine + H2O => glutamate + H+ + NH3  (mitochondria)
   Genes: GLS

17121. MAR05272_EXP_1
   2673 ATP + fibrinogen + 5346 H2O => 2673 ADP + 134 alanine + 134 arginine + 138 asparagine + 176 aspartate + 48 cysteine + 186 glutamate + 110 glutamine + 262 glycine + 2747 H+ + 62 histidine + 104 isoleucine + 166 leucine + 154 lysine + 48 methionine + 98 phenylalanine + 2673 Pi + 114 proline + 278 serine + 182 threonine + 60 tryptophan + 98 tyrosine + 122 valine  (lysosome)
   Genes: CTSA

17122. MAR05272_EXP_10
   2673 ATP + fibrinogen + 5346 H2O => 2673 ADP + 134 alanine + 134 arginine + 138 asparagine + 176 aspartate + 48 cysteine + 186 glutamate + 110 glutamine + 262 glycine + 2747 H+ + 62 histidine + 104 isoleucine + 166 leucine + 154 lysine + 48 methionine + 98 phenylalanine + 2673 Pi + 114 proline + 278 serine + 182 threonine + 60 tryptophan + 98 tyrosine + 122 valine  (lysosome)
   Genes: CTSK

17123. MAR05272_EXP_11
   2673 ATP + fibrinogen + 5346 H2O => 2673 ADP + 134 alanine + 134 arginine + 138 asparagine + 176 aspartate + 48 cysteine + 186 glutamate + 110 glutamine + 262 glycine + 2747 H+ + 62 histidine + 104 isoleucine + 166 leucine + 154 lysine + 48 methionine + 98 phenylalanine + 2673 Pi + 114 proline + 278 serine + 182 threonine + 60 tryptophan + 98 tyrosine + 122 valine  (lysosome)
   Genes: CTSS

17124. MAR05272_EXP_12
   2673 ATP + fibrinogen + 5346 H2O => 2673 ADP + 134 alanine + 134 arginine + 138 asparagine + 176 aspartate + 48 cysteine + 186 glutamate + 110 glutamine + 262 glycine + 2747 H+ + 62 histidine + 104 isoleucine + 166 leucine + 154 lysine + 48 methionine + 98 phenylalanine + 2673 Pi + 114 proline + 278 serine + 182 threonine + 60 tryptophan + 98 tyrosine + 122 valine  (lysosome)
   Genes: CTSB

17125. MAR05272_EXP_13
   2673 ATP + fibrinogen + 5346 H2O => 2673 ADP + 134 alanine + 134 arginine + 138 asparagine + 176 aspartate + 48 cysteine + 186 glutamate + 110 glutamine + 262 glycine + 2747 H+ + 62 histidine + 104 isoleucine + 166 leucine + 154 lysine + 48 methionine + 98 phenylalanine + 2673 Pi + 114 proline + 278 serine + 182 threonine + 60 tryptophan + 98 tyrosine + 122 valine  (lysosome)
   Genes: TPP1

17126. MAR05272_EXP_14
   2673 ATP + fibrinogen + 5346 H2O => 2673 ADP + 134 alanine + 134 arginine + 138 asparagine + 176 aspartate + 48 cysteine + 186 glutamate + 110 glutamine + 262 glycine + 2747 H+ + 62 histidine + 104 isoleucine + 166 leucine + 154 lysine + 48 methionine + 98 phenylalanine + 2673 Pi + 114 proline + 278 serine + 182 threonine + 60 tryptophan + 98 tyrosine + 122 valine  (lysosome)
   Genes: CTSW

17127. MAR05272_EXP_15
   2673 ATP + fibrinogen + 5346 H2O => 2673 ADP + 134 alanine + 134 arginine + 138 asparagine + 176 aspartate + 48 cysteine + 186 glutamate + 110 glutamine + 262 glycine + 2747 H+ + 62 histidine + 104 isoleucine + 166 leucine + 154 lysine + 48 methionine + 98 phenylalanine + 2673 Pi + 114 proline + 278 serine + 182 threonine + 60 tryptophan + 98 tyrosine + 122 valine  (lysosome)
   Genes: CTSF

17128. MAR05272_EXP_16
   2673 ATP + fibrinogen + 5346 H2O => 2673 ADP + 134 alanine + 134 arginine + 138 asparagine + 176 aspartate + 48 cysteine + 186 glutamate + 110 glutamine + 262 glycine + 2747 H+ + 62 histidine + 104 isoleucine + 166 leucine + 154 lysine + 48 methionine + 98 phenylalanine + 2673 Pi + 114 proline + 278 serine + 182 threonine + 60 tryptophan + 98 tyrosine + 122 valine  (lysosome)
   Genes: CTSE

17129. MAR05272_EXP_17
   2673 ATP + fibrinogen + 5346 H2O => 2673 ADP + 134 alanine + 134 arginine + 138 asparagine + 176 aspartate + 48 cysteine + 186 glutamate + 110 glutamine + 262 glycine + 2747 H+ + 62 histidine + 104 isoleucine + 166 leucine + 154 lysine + 48 methionine + 98 phenylalanine + 2673 Pi + 114 proline + 278 serine + 182 threonine + 60 tryptophan + 98 tyrosine + 122 valine  (lysosome)
   Genes: CTSO

17130. MAR05272_EXP_2
   2673 ATP + fibrinogen + 5346 H2O => 2673 ADP + 134 alanine + 134 arginine + 138 asparagine + 176 aspartate + 48 cysteine + 186 glutamate + 110 glutamine + 262 glycine + 2747 H+ + 62 histidine + 104 isoleucine + 166 leucine + 154 lysine + 48 methionine + 98 phenylalanine + 2673 Pi + 114 proline + 278 serine + 182 threonine + 60 tryptophan + 98 tyrosine + 122 valine  (lysosome)
   Genes: CTSG

17131. MAR05272_EXP_3
   2673 ATP + fibrinogen + 5346 H2O => 2673 ADP + 134 alanine + 134 arginine + 138 asparagine + 176 aspartate + 48 cysteine + 186 glutamate + 110 glutamine + 262 glycine + 2747 H+ + 62 histidine + 104 isoleucine + 166 leucine + 154 lysine + 48 methionine + 98 phenylalanine + 2673 Pi + 114 proline + 278 serine + 182 threonine + 60 tryptophan + 98 tyrosine + 122 valine  (lysosome)
   Genes: LGMN

17132. MAR05272_EXP_4
   2673 ATP + fibrinogen + 5346 H2O => 2673 ADP + 134 alanine + 134 arginine + 138 asparagine + 176 aspartate + 48 cysteine + 186 glutamate + 110 glutamine + 262 glycine + 2747 H+ + 62 histidine + 104 isoleucine + 166 leucine + 154 lysine + 48 methionine + 98 phenylalanine + 2673 Pi + 114 proline + 278 serine + 182 threonine + 60 tryptophan + 98 tyrosine + 122 valine  (lysosome)
   Genes: CTSZ

17133. MAR05272_EXP_5
   2673 ATP + fibrinogen + 5346 H2O => 2673 ADP + 134 alanine + 134 arginine + 138 asparagine + 176 aspartate + 48 cysteine + 186 glutamate + 110 glutamine + 262 glycine + 2747 H+ + 62 histidine + 104 isoleucine + 166 leucine + 154 lysine + 48 methionine + 98 phenylalanine + 2673 Pi + 114 proline + 278 serine + 182 threonine + 60 tryptophan + 98 tyrosine + 122 valine  (lysosome)
   Genes: CTSH

17134. MAR05272_EXP_6
   2673 ATP + fibrinogen + 5346 H2O => 2673 ADP + 134 alanine + 134 arginine + 138 asparagine + 176 aspartate + 48 cysteine + 186 glutamate + 110 glutamine + 262 glycine + 2747 H+ + 62 histidine + 104 isoleucine + 166 leucine + 154 lysine + 48 methionine + 98 phenylalanine + 2673 Pi + 114 proline + 278 serine + 182 threonine + 60 tryptophan + 98 tyrosine + 122 valine  (lysosome)
   Genes: CTSC

17135. MAR05272_EXP_7
   2673 ATP + fibrinogen + 5346 H2O => 2673 ADP + 134 alanine + 134 arginine + 138 asparagine + 176 aspartate + 48 cysteine + 186 glutamate + 110 glutamine + 262 glycine + 2747 H+ + 62 histidine + 104 isoleucine + 166 leucine + 154 lysine + 48 methionine + 98 phenylalanine + 2673 Pi + 114 proline + 278 serine + 182 threonine + 60 tryptophan + 98 tyrosine + 122 valine  (lysosome)
   Genes: CTSD

17136. MAR05272_EXP_8
   2673 ATP + fibrinogen + 5346 H2O => 2673 ADP + 134 alanine + 134 arginine + 138 asparagine + 176 aspartate + 48 cysteine + 186 glutamate + 110 glutamine + 262 glycine + 2747 H+ + 62 histidine + 104 isoleucine + 166 leucine + 154 lysine + 48 methionine + 98 phenylalanine + 2673 Pi + 114 proline + 278 serine + 182 threonine + 60 tryptophan + 98 tyrosine + 122 valine  (lysosome)
   Genes: CTSL

17137. MAR05272_EXP_9
   2673 ATP + fibrinogen + 5346 H2O => 2673 ADP + 134 alanine + 134 arginine + 138 asparagine + 176 aspartate + 48 cysteine + 186 glutamate + 110 glutamine + 262 glycine + 2747 H+ + 62 histidine + 104 isoleucine + 166 leucine + 154 lysine + 48 methionine + 98 phenylalanine + 2673 Pi + 114 proline + 278 serine + 182 threonine + 60 tryptophan + 98 tyrosine + 122 valine  (lysosome)
   Genes: CTSV

17138. MAR05274_EXP_1
   405 ATP + 810 H2O + haptoglobin => 405 ADP + 30 alanine + 9 arginine + 21 asparagine + 25 aspartate + 12 cysteine + 25 glutamate + 17 glutamine + 31 glycine + 411 H+ + 13 histidine + 18 isoleucine + 31 leucine + 35 lysine + 5 methionine + 8 phenylalanine + 405 Pi + 21 proline + 18 serine + 22 threonine + 8 tryptophan + 21 tyrosine + 36 valine  (lysosome)
   Genes: CTSA

17139. MAR05274_EXP_10
   405 ATP + 810 H2O + haptoglobin => 405 ADP + 30 alanine + 9 arginine + 21 asparagine + 25 aspartate + 12 cysteine + 25 glutamate + 17 glutamine + 31 glycine + 411 H+ + 13 histidine + 18 isoleucine + 31 leucine + 35 lysine + 5 methionine + 8 phenylalanine + 405 Pi + 21 proline + 18 serine + 22 threonine + 8 tryptophan + 21 tyrosine + 36 valine  (lysosome)
   Genes: CTSK

17140. MAR05274_EXP_11
   405 ATP + 810 H2O + haptoglobin => 405 ADP + 30 alanine + 9 arginine + 21 asparagine + 25 aspartate + 12 cysteine + 25 glutamate + 17 glutamine + 31 glycine + 411 H+ + 13 histidine + 18 isoleucine + 31 leucine + 35 lysine + 5 methionine + 8 phenylalanine + 405 Pi + 21 proline + 18 serine + 22 threonine + 8 tryptophan + 21 tyrosine + 36 valine  (lysosome)
   Genes: CTSS

17141. MAR05274_EXP_12
   405 ATP + 810 H2O + haptoglobin => 405 ADP + 30 alanine + 9 arginine + 21 asparagine + 25 aspartate + 12 cysteine + 25 glutamate + 17 glutamine + 31 glycine + 411 H+ + 13 histidine + 18 isoleucine + 31 leucine + 35 lysine + 5 methionine + 8 phenylalanine + 405 Pi + 21 proline + 18 serine + 22 threonine + 8 tryptophan + 21 tyrosine + 36 valine  (lysosome)
   Genes: CTSB

17142. MAR05274_EXP_13
   405 ATP + 810 H2O + haptoglobin => 405 ADP + 30 alanine + 9 arginine + 21 asparagine + 25 aspartate + 12 cysteine + 25 glutamate + 17 glutamine + 31 glycine + 411 H+ + 13 histidine + 18 isoleucine + 31 leucine + 35 lysine + 5 methionine + 8 phenylalanine + 405 Pi + 21 proline + 18 serine + 22 threonine + 8 tryptophan + 21 tyrosine + 36 valine  (lysosome)
   Genes: TPP1

17143. MAR05274_EXP_14
   405 ATP + 810 H2O + haptoglobin => 405 ADP + 30 alanine + 9 arginine + 21 asparagine + 25 aspartate + 12 cysteine + 25 glutamate + 17 glutamine + 31 glycine + 411 H+ + 13 histidine + 18 isoleucine + 31 leucine + 35 lysine + 5 methionine + 8 phenylalanine + 405 Pi + 21 proline + 18 serine + 22 threonine + 8 tryptophan + 21 tyrosine + 36 valine  (lysosome)
   Genes: CTSW

17144. MAR05274_EXP_15
   405 ATP + 810 H2O + haptoglobin => 405 ADP + 30 alanine + 9 arginine + 21 asparagine + 25 aspartate + 12 cysteine + 25 glutamate + 17 glutamine + 31 glycine + 411 H+ + 13 histidine + 18 isoleucine + 31 leucine + 35 lysine + 5 methionine + 8 phenylalanine + 405 Pi + 21 proline + 18 serine + 22 threonine + 8 tryptophan + 21 tyrosine + 36 valine  (lysosome)
   Genes: CTSF

17145. MAR05274_EXP_16
   405 ATP + 810 H2O + haptoglobin => 405 ADP + 30 alanine + 9 arginine + 21 asparagine + 25 aspartate + 12 cysteine + 25 glutamate + 17 glutamine + 31 glycine + 411 H+ + 13 histidine + 18 isoleucine + 31 leucine + 35 lysine + 5 methionine + 8 phenylalanine + 405 Pi + 21 proline + 18 serine + 22 threonine + 8 tryptophan + 21 tyrosine + 36 valine  (lysosome)
   Genes: CTSE

17146. MAR05274_EXP_17
   405 ATP + 810 H2O + haptoglobin => 405 ADP + 30 alanine + 9 arginine + 21 asparagine + 25 aspartate + 12 cysteine + 25 glutamate + 17 glutamine + 31 glycine + 411 H+ + 13 histidine + 18 isoleucine + 31 leucine + 35 lysine + 5 methionine + 8 phenylalanine + 405 Pi + 21 proline + 18 serine + 22 threonine + 8 tryptophan + 21 tyrosine + 36 valine  (lysosome)
   Genes: CTSO

17147. MAR05274_EXP_2
   405 ATP + 810 H2O + haptoglobin => 405 ADP + 30 alanine + 9 arginine + 21 asparagine + 25 aspartate + 12 cysteine + 25 glutamate + 17 glutamine + 31 glycine + 411 H+ + 13 histidine + 18 isoleucine + 31 leucine + 35 lysine + 5 methionine + 8 phenylalanine + 405 Pi + 21 proline + 18 serine + 22 threonine + 8 tryptophan + 21 tyrosine + 36 valine  (lysosome)
   Genes: CTSG

17148. MAR05274_EXP_3
   405 ATP + 810 H2O + haptoglobin => 405 ADP + 30 alanine + 9 arginine + 21 asparagine + 25 aspartate + 12 cysteine + 25 glutamate + 17 glutamine + 31 glycine + 411 H+ + 13 histidine + 18 isoleucine + 31 leucine + 35 lysine + 5 methionine + 8 phenylalanine + 405 Pi + 21 proline + 18 serine + 22 threonine + 8 tryptophan + 21 tyrosine + 36 valine  (lysosome)
   Genes: LGMN

17149. MAR05274_EXP_4
   405 ATP + 810 H2O + haptoglobin => 405 ADP + 30 alanine + 9 arginine + 21 asparagine + 25 aspartate + 12 cysteine + 25 glutamate + 17 glutamine + 31 glycine + 411 H+ + 13 histidine + 18 isoleucine + 31 leucine + 35 lysine + 5 methionine + 8 phenylalanine + 405 Pi + 21 proline + 18 serine + 22 threonine + 8 tryptophan + 21 tyrosine + 36 valine  (lysosome)
   Genes: CTSZ

17150. MAR05274_EXP_5
   405 ATP + 810 H2O + haptoglobin => 405 ADP + 30 alanine + 9 arginine + 21 asparagine + 25 aspartate + 12 cysteine + 25 glutamate + 17 glutamine + 31 glycine + 411 H+ + 13 histidine + 18 isoleucine + 31 leucine + 35 lysine + 5 methionine + 8 phenylalanine + 405 Pi + 21 proline + 18 serine + 22 threonine + 8 tryptophan + 21 tyrosine + 36 valine  (lysosome)
   Genes: CTSH

17151. MAR05274_EXP_6
   405 ATP + 810 H2O + haptoglobin => 405 ADP + 30 alanine + 9 arginine + 21 asparagine + 25 aspartate + 12 cysteine + 25 glutamate + 17 glutamine + 31 glycine + 411 H+ + 13 histidine + 18 isoleucine + 31 leucine + 35 lysine + 5 methionine + 8 phenylalanine + 405 Pi + 21 proline + 18 serine + 22 threonine + 8 tryptophan + 21 tyrosine + 36 valine  (lysosome)
   Genes: CTSC

17152. MAR05274_EXP_7
   405 ATP + 810 H2O + haptoglobin => 405 ADP + 30 alanine + 9 arginine + 21 asparagine + 25 aspartate + 12 cysteine + 25 glutamate + 17 glutamine + 31 glycine + 411 H+ + 13 histidine + 18 isoleucine + 31 leucine + 35 lysine + 5 methionine + 8 phenylalanine + 405 Pi + 21 proline + 18 serine + 22 threonine + 8 tryptophan + 21 tyrosine + 36 valine  (lysosome)
   Genes: CTSD

17153. MAR05274_EXP_8
   405 ATP + 810 H2O + haptoglobin => 405 ADP + 30 alanine + 9 arginine + 21 asparagine + 25 aspartate + 12 cysteine + 25 glutamate + 17 glutamine + 31 glycine + 411 H+ + 13 histidine + 18 isoleucine + 31 leucine + 35 lysine + 5 methionine + 8 phenylalanine + 405 Pi + 21 proline + 18 serine + 22 threonine + 8 tryptophan + 21 tyrosine + 36 valine  (lysosome)
   Genes: CTSL

17154. MAR05274_EXP_9
   405 ATP + 810 H2O + haptoglobin => 405 ADP + 30 alanine + 9 arginine + 21 asparagine + 25 aspartate + 12 cysteine + 25 glutamate + 17 glutamine + 31 glycine + 411 H+ + 13 histidine + 18 isoleucine + 31 leucine + 35 lysine + 5 methionine + 8 phenylalanine + 405 Pi + 21 proline + 18 serine + 22 threonine + 8 tryptophan + 21 tyrosine + 36 valine  (lysosome)
   Genes: CTSV

17155. MAR05276_EXP_1
   809 ATP + 1618 H2O + plasminogen => 809 ADP + 37 alanine + 42 arginine + 40 asparagine + 36 aspartate + 48 cysteine + 56 glutamate + 31 glutamine + 62 glycine + 810 H+ + 24 histidine + 22 isoleucine + 48 leucine + 49 lysine + 11 methionine + 21 phenylalanine + 809 Pi + 69 proline + 56 serine + 61 threonine + 19 tryptophan + 30 tyrosine + 48 valine  (lysosome)
   Genes: CTSA

17156. MAR05276_EXP_10
   809 ATP + 1618 H2O + plasminogen => 809 ADP + 37 alanine + 42 arginine + 40 asparagine + 36 aspartate + 48 cysteine + 56 glutamate + 31 glutamine + 62 glycine + 810 H+ + 24 histidine + 22 isoleucine + 48 leucine + 49 lysine + 11 methionine + 21 phenylalanine + 809 Pi + 69 proline + 56 serine + 61 threonine + 19 tryptophan + 30 tyrosine + 48 valine  (lysosome)
   Genes: CTSK

17157. MAR05276_EXP_11
   809 ATP + 1618 H2O + plasminogen => 809 ADP + 37 alanine + 42 arginine + 40 asparagine + 36 aspartate + 48 cysteine + 56 glutamate + 31 glutamine + 62 glycine + 810 H+ + 24 histidine + 22 isoleucine + 48 leucine + 49 lysine + 11 methionine + 21 phenylalanine + 809 Pi + 69 proline + 56 serine + 61 threonine + 19 tryptophan + 30 tyrosine + 48 valine  (lysosome)
   Genes: CTSS

17158. MAR05276_EXP_12
   809 ATP + 1618 H2O + plasminogen => 809 ADP + 37 alanine + 42 arginine + 40 asparagine + 36 aspartate + 48 cysteine + 56 glutamate + 31 glutamine + 62 glycine + 810 H+ + 24 histidine + 22 isoleucine + 48 leucine + 49 lysine + 11 methionine + 21 phenylalanine + 809 Pi + 69 proline + 56 serine + 61 threonine + 19 tryptophan + 30 tyrosine + 48 valine  (lysosome)
   Genes: CTSB

17159. MAR05276_EXP_13
   809 ATP + 1618 H2O + plasminogen => 809 ADP + 37 alanine + 42 arginine + 40 asparagine + 36 aspartate + 48 cysteine + 56 glutamate + 31 glutamine + 62 glycine + 810 H+ + 24 histidine + 22 isoleucine + 48 leucine + 49 lysine + 11 methionine + 21 phenylalanine + 809 Pi + 69 proline + 56 serine + 61 threonine + 19 tryptophan + 30 tyrosine + 48 valine  (lysosome)
   Genes: TPP1

17160. MAR05276_EXP_14
   809 ATP + 1618 H2O + plasminogen => 809 ADP + 37 alanine + 42 arginine + 40 asparagine + 36 aspartate + 48 cysteine + 56 glutamate + 31 glutamine + 62 glycine + 810 H+ + 24 histidine + 22 isoleucine + 48 leucine + 49 lysine + 11 methionine + 21 phenylalanine + 809 Pi + 69 proline + 56 serine + 61 threonine + 19 tryptophan + 30 tyrosine + 48 valine  (lysosome)
   Genes: CTSW

17161. MAR05276_EXP_15
   809 ATP + 1618 H2O + plasminogen => 809 ADP + 37 alanine + 42 arginine + 40 asparagine + 36 aspartate + 48 cysteine + 56 glutamate + 31 glutamine + 62 glycine + 810 H+ + 24 histidine + 22 isoleucine + 48 leucine + 49 lysine + 11 methionine + 21 phenylalanine + 809 Pi + 69 proline + 56 serine + 61 threonine + 19 tryptophan + 30 tyrosine + 48 valine  (lysosome)
   Genes: CTSF

17162. MAR05276_EXP_16
   809 ATP + 1618 H2O + plasminogen => 809 ADP + 37 alanine + 42 arginine + 40 asparagine + 36 aspartate + 48 cysteine + 56 glutamate + 31 glutamine + 62 glycine + 810 H+ + 24 histidine + 22 isoleucine + 48 leucine + 49 lysine + 11 methionine + 21 phenylalanine + 809 Pi + 69 proline + 56 serine + 61 threonine + 19 tryptophan + 30 tyrosine + 48 valine  (lysosome)
   Genes: CTSE

17163. MAR05276_EXP_17
   809 ATP + 1618 H2O + plasminogen => 809 ADP + 37 alanine + 42 arginine + 40 asparagine + 36 aspartate + 48 cysteine + 56 glutamate + 31 glutamine + 62 glycine + 810 H+ + 24 histidine + 22 isoleucine + 48 leucine + 49 lysine + 11 methionine + 21 phenylalanine + 809 Pi + 69 proline + 56 serine + 61 threonine + 19 tryptophan + 30 tyrosine + 48 valine  (lysosome)
   Genes: CTSO

17164. MAR05276_EXP_2
   809 ATP + 1618 H2O + plasminogen => 809 ADP + 37 alanine + 42 arginine + 40 asparagine + 36 aspartate + 48 cysteine + 56 glutamate + 31 glutamine + 62 glycine + 810 H+ + 24 histidine + 22 isoleucine + 48 leucine + 49 lysine + 11 methionine + 21 phenylalanine + 809 Pi + 69 proline + 56 serine + 61 threonine + 19 tryptophan + 30 tyrosine + 48 valine  (lysosome)
   Genes: CTSG

17165. MAR05276_EXP_3
   809 ATP + 1618 H2O + plasminogen => 809 ADP + 37 alanine + 42 arginine + 40 asparagine + 36 aspartate + 48 cysteine + 56 glutamate + 31 glutamine + 62 glycine + 810 H+ + 24 histidine + 22 isoleucine + 48 leucine + 49 lysine + 11 methionine + 21 phenylalanine + 809 Pi + 69 proline + 56 serine + 61 threonine + 19 tryptophan + 30 tyrosine + 48 valine  (lysosome)
   Genes: LGMN

17166. MAR05276_EXP_4
   809 ATP + 1618 H2O + plasminogen => 809 ADP + 37 alanine + 42 arginine + 40 asparagine + 36 aspartate + 48 cysteine + 56 glutamate + 31 glutamine + 62 glycine + 810 H+ + 24 histidine + 22 isoleucine + 48 leucine + 49 lysine + 11 methionine + 21 phenylalanine + 809 Pi + 69 proline + 56 serine + 61 threonine + 19 tryptophan + 30 tyrosine + 48 valine  (lysosome)
   Genes: CTSZ